A KEGG organism pathway
Organism: Cutibacterium acnes subsp. defendens ATCC 11828 (Prokaryotes > Bacteria > Actinomycetota > Cutibacterium)
Genes are placed on KEGG's reference pathway by orthology. The organism may not use every step.
Only part of this genome's gene assignments is listed here. (part 5 of 6)

[Further reactions]
* Folate <=> Tetrahydrofolate. Tetrahydrofolate + 2 NADP+ <=> Folate + 2 NADPH + 2 H+ (R00940, EC 1.5.1.3). Catalysed by dihydrofolate reductase: TIIST44_01165.
* Dihydrofolate <=> Folate. Dihydrofolate + NADP+ <=> Folate + NADPH + H+ (R02236, EC 1.5.1.3). Catalysed by dihydrofolate reductase: TIIST44_01165.
* Adenylyl sulfate <=> P1,P4-Bis(5'-adenosyl)tetraphosphate. Adenylyl sulfate + ATP <=> Sulfate + P1,P4-Bis(5'-adenosyl)tetraphosphate (R01618, EC 2.7.7.53). Catalysed by ATP adenylyltransferase: TIIST44_09245.
* Adenosine <=> Adenine. Adenosine + H2O <=> Adenine + D-Ribose (R01245, EC 3.2.2.1). Catalysed by purine nucleosidase: TIIST44_03075.
* Adenosine <=> Adenine. Adenosine + Orthophosphate <=> Adenine + alpha-D-Ribose 1-phosphate (R01561, EC 2.4.2.1). Catalysed by purine-nucleoside phosphorylase: TIIST44_01430; purine-nucleoside/S-methyl-5'-thioadenosine phosphorylase / adenosine deaminase: TIIST44_10630.
* AMP <=> Adenine. AMP + Diphosphate <=> Adenine + 5-Phospho-alpha-D-ribose 1-diphosphate (R00190, EC 2.4.2.7). Catalysed by adenine phosphoribosyltransferase: TIIST44_08815.
* P1,P4-Bis(5'-adenosyl)tetraphosphate <=> ADP. ADP + ATP <=> Orthophosphate + P1,P4-Bis(5'-adenosyl)tetraphosphate (R00126, EC 2.7.7.53). Catalysed by ATP adenylyltransferase: TIIST44_09245.
* dATP <=> dADP. dATP + Pyruvate <=> dADP + Phosphoenolpyruvate (R01138, EC 2.7.1.40). Catalysed by pyruvate kinase: TIIST44_10595.
* dADP <=> dAMP. ATP + dAMP <=> ADP + dADP (R01547, EC 2.7.4.3). Catalysed by adenylate kinase: TIIST44_01975.
* dAMP <=> Deoxyadenosine. dAMP + H2O <=> Deoxyadenosine + Orthophosphate (R02088, EC 3.1.3.5). Catalysed by 5'-nucleotidase: TIIST44_03175; 5'-nucleotidase: TIIST44_02565.
* Deoxyadenosine <=> Deoxyinosine. Deoxyadenosine + H2O <=> Deoxyinosine + Ammonia (R02556, EC 3.5.4.4). Catalysed by adenosine deaminase: TIIST44_04180.
* Deoxyadenosine <=> Adenine. Deoxyadenosine + Orthophosphate <=> Adenine + 2-Deoxy-D-ribose 1-phosphate (R02557, EC 2.4.2.1). Catalysed by purine-nucleoside phosphorylase: TIIST44_01430.
* ATP <=> dATP. ATP + Formate <=> dATP + CO2 + H2O (R11634, EC 1.1.98.6). Catalysed by ribonucleoside-triphosphate reductase (formate): TIIST44_03420.
* Dimethyl sulfide <=> Dimethyl sulfoxide. Dimethyl sulfide + Menaquinone + H2O <=> Dimethyl sulfoxide + Menaquinol (R09501, EC 1.8.5.3). Catalysed by anaerobic dimethyl sulfoxide reductase subunit A: TIIST44_07360.
* Cob(I)yrinate a,c diamide <=> Adenosyl cobyrinate a,c diamide. Cob(I)yrinate a,c diamide + ATP <=> Adenosyl cobyrinate a,c diamide + Triphosphate (R05220, EC 2.5.1.17). Catalysed by cob(I)alamin adenosyltransferase: TIIST44_08430; cob(I)alamin adenosyltransferase: TIIST44_06925.
* 1-(5'-Phosphoribosyl)-5-amino-4-imidazolecarboxamide <=> 5-Amino-4-imidazolecarboxyamide. 1-(5'-Phosphoribosyl)-5-amino-4-imidazolecarboxamide + Diphosphate <=> 5-Amino-4-imidazolecarboxyamide + 5-Phospho-alpha-D-ribose 1-diphosphate (R04378, EC 2.4.2.7). Catalysed by adenine phosphoribosyltransferase: TIIST44_08815.
* Inosine <=> Hypoxanthine. Inosine + H2O <=> Hypoxanthine + D-Ribose (R01770, EC 3.2.2.1). Catalysed by purine nucleosidase: TIIST44_03075.
* Hypoxanthine <=> Deoxyinosine. Deoxyinosine + Orthophosphate <=> Hypoxanthine + 2-Deoxy-D-ribose 1-phosphate (R02748, EC 2.4.2.1). Catalysed by purine-nucleoside phosphorylase: TIIST44_01430.
* IMP <=> Hypoxanthine. IMP + Diphosphate <=> Hypoxanthine + 5-Phospho-alpha-D-ribose 1-diphosphate (R01132, EC 2.4.2.8). Catalysed by hypoxanthine phosphoribosyltransferase: TIIST44_05995.
* IMP <=> GMP. IMP + Ammonia + NADP+ <=> GMP + NADPH + H+ (R01134, EC 1.7.1.7). Catalysed by GMP reductase: TIIST44_10915.
* Dimethylallyl diphosphate <=> tRNA containing 6-isopentenyladenosine. Dimethylallyl diphosphate + tRNA adenine <=> Diphosphate + tRNA containing 6-isopentenyladenosine (R01122, EC 2.5.1.75). Catalysed by tRNA dimethylallyltransferase: TIIST44_09535.
* 3-Methyl-2-oxobutanoic acid <=> [Dihydrolipoyllysine-residue (2-methylpropanoyl)transferase] S-(2-methylpropanoyl)dihydrolipoyllysine. 3-Methyl-2-oxobutanoic acid + Enzyme N6-(lipoyl)lysine <=> [Dihydrolipoyllysine-residue (2-methylpropanoyl)transferase] S-(2-methylpropanoyl)dihydrolipoyllysine + CO2 (R01701, EC 1.2.4.4). Catalysed by 2-oxoisovalerate dehydrogenase E1 component subunit alpha: TIIST44_03160; 2-oxoisovalerate dehydrogenase E1 component subunit beta: TIIST44_03155.
* 2-Oxobutanoate <=> 2-(alpha-Hydroxypropyl)thiamine diphosphate. 2-Oxobutanoate + Thiamin diphosphate <=> 2-(alpha-Hydroxypropyl)thiamine diphosphate + CO2 (R10996, EC 1.2.4.4). Catalysed by 2-oxoisovalerate dehydrogenase E1 component subunit alpha: TIIST44_03160; 2-oxoisovalerate dehydrogenase E1 component subunit beta: TIIST44_03155.
* 2-(alpha-Hydroxypropyl)thiamine diphosphate <=> Enzyme N6-(S-propyldihydrolipoyl)lysine. 2-(alpha-Hydroxypropyl)thiamine diphosphate + Enzyme N6-(lipoyl)lysine <=> Enzyme N6-(S-propyldihydrolipoyl)lysine + Thiamin diphosphate (R10997, EC 1.2.4.4). Catalysed by 2-oxoisovalerate dehydrogenase E1 component subunit alpha: TIIST44_03160; 2-oxoisovalerate dehydrogenase E1 component subunit beta: TIIST44_03155.
* (S)-3-Methyl-2-oxopentanoic acid <=> [Dihydrolipoyllysine-residue (2-methylpropanoyl)transferase] S-(2-methylbutanoyl)dihydrolipoyllysine. (S)-3-Methyl-2-oxopentanoic acid + Enzyme N6-(lipoyl)lysine <=> [Dihydrolipoyllysine-residue (2-methylpropanoyl)transferase] S-(2-methylbutanoyl)dihydrolipoyllysine + CO2 (R04225, EC 1.2.4.4). Catalysed by 2-oxoisovalerate dehydrogenase E1 component subunit alpha: TIIST44_03160; 2-oxoisovalerate dehydrogenase E1 component subunit beta: TIIST44_03155.
* (S)-2-Methylbutanoyl-CoA <=> [Dihydrolipoyllysine-residue (2-methylpropanoyl)transferase] S-(2-methylbutanoyl)dihydrolipoyllysine. (S)-2-Methylbutanoyl-CoA + Enzyme N6-(dihydrolipoyl)lysine <=> CoA + [Dihydrolipoyllysine-residue (2-methylpropanoyl)transferase] S-(2-methylbutanoyl)dihydrolipoyllysine (R03174, EC 2.3.1.168). Catalysed by 2-oxoisovalerate dehydrogenase E2 component (dihydrolipoyl transacylase): TIIST44_03150.
* D-Fructose 1-phosphate <=> Glycerone phosphate. D-Fructose 1-phosphate <=> Glycerone phosphate + D-Glyceraldehyde (R02568, EC 4.1.2.13). Catalysed by fructose-bisphosphate aldolase, class I: TIIST44_02895; fructose-bisphosphate aldolase, class II: TIIST44_02835.
* D-Fructose <=> D-Fructose 1-phosphate. Protein N(pi)-phospho-L-histidine + D-Fructose <=> Protein histidine + D-Fructose 1-phosphate (R03232, EC 2.7.1.202). Catalysed by fructose PTS system EIIA component: TIIST44_03970; fructose PTS system EIIBC or EIIC component: TIIST44_05365.
* alpha-D-Glucose <=> beta-D-Glucose (R01602, EC 5.1.3.3). Catalysed by aldose 1-epimerase: TIIST44_09555.
* beta-D-Glucose <=> beta-D-Glucose 6-phosphate. ATP + beta-D-Glucose <=> ADP + beta-D-Glucose 6-phosphate (R01600, EC 2.7.1.2). Catalysed by glucokinase: TIIST44_10835.
* beta-D-Glucose <=> beta-D-Glucose 6-phosphate. Polyphosphate + beta-D-Glucose <=> Polyphosphate + beta-D-Glucose 6-phosphate (R02187, EC 2.7.1.63). Catalysed by polyphosphate glucokinase: TIIST44_03340.
* alpha-D-Glucose 6-phosphate <=> alpha-D-Glucose. Protein N(pi)-phospho-L-histidine + D-Glucose <=> Protein histidine + alpha-D-Glucose 6-phosphate (R02738, EC 2.7.1.199). Catalysed by sugar PTS system EIIA component: TIIST44_06160, TIIST44_11085; glucose PTS system EIICB or EIICBA component: TIIST44_06165.
* CTP <=> CMP. CTP + H2O <=> CMP + Diphosphate (R00515, EC 3.6.1.-). Catalysed by nucleoside triphosphate pyrophosphatase: TIIST44_01365.
* CMP <=> Cytidine. CMP + H2O <=> Cytidine + Orthophosphate (R00511, EC 3.1.3.5). Catalysed by 5'-nucleotidase: TIIST44_03175; 5'-nucleotidase: TIIST44_02565.
* Cytidine <=> Uridine. Cytidine + H2O <=> Uridine + Ammonia (R01878, EC 3.5.4.5). Catalysed by cytidine deaminase: TIIST44_01470.
* CMP <=> Cytidine. ATP + Cytidine <=> ADP + CMP (R00513, EC 2.7.1.48). Catalysed by uridine kinase: TIIST44_01445.
* CMP <=> Cytidine. UTP + Cytidine <=> UDP + CMP (R00516). Catalysed by uridine kinase: TIIST44_01445.
* CMP <=> Cytidine. GTP + Cytidine <=> GDP + CMP (R00517, EC 2.7.1.48). Catalysed by uridine kinase: TIIST44_01445.
* CMP <=> Cytidine. dATP + Cytidine <=> dADP + CMP (R01548). Catalysed by uridine kinase: TIIST44_01445.
* CMP <=> Cytidine. dGTP + Cytidine <=> dGDP + CMP (R02091). Catalysed by uridine kinase: TIIST44_01445.
* CMP <=> Cytidine. dCTP + Cytidine <=> dCDP + CMP (R02371). Catalysed by uridine kinase: TIIST44_01445.
* CMP <=> Cytidine. dUTP + Cytidine <=> dUDP + CMP (R02372). Catalysed by uridine kinase: TIIST44_01445.
* CDP <=> CMP. ATP + CMP <=> ADP + CDP (R00512, EC 2.7.4.25). Catalysed by CMP/dCMP kinase: TIIST44_08580.
* dUDP <=> dUMP. ATP + dUMP <=> ADP + dUDP (R02098, EC 2.7.4.9). Catalysed by dTMP kinase: TIIST44_05910.
* dUMP <=> dCMP. dCMP + H2O <=> dUMP + Ammonia (R01663, EC 3.5.4.12). Catalysed by dCMP deaminase: TIIST44_02545.
* dUTP <=> UTP. UTP + Formate <=> dUTP + CO2 + H2O (R11635, EC 1.1.98.6). Catalysed by ribonucleoside-triphosphate reductase (formate): TIIST44_03420.
* CTP <=> dCTP. CTP + Formate <=> dCTP + CO2 + H2O (R11636, EC 1.1.98.6). Catalysed by ribonucleoside-triphosphate reductase (formate): TIIST44_03420.
* 5-Aminopentanoate <=> D-Proline (R02825, EC 1.4.1.12). Catalysed by 2,4-diaminopentanoate dehydrogenase: TIIST44_04200.
* (2R,5S)-2,5-Diaminohexanoate <=> 2-Amino-5-oxohexanoate. (2R,5S)-2,5-Diaminohexanoate + H2O + NAD+ <=> 2-Amino-5-oxohexanoate + Ammonia + NADH + H+ (R04687, EC 1.4.1.12). Catalysed by 2,4-diaminopentanoate dehydrogenase: TIIST44_04200.
* (2R,5S)-2,5-Diaminohexanoate <=> 2-Amino-5-oxohexanoate. (2R,5S)-2,5-Diaminohexanoate + H2O + NADP+ <=> 2-Amino-5-oxohexanoate + Ammonia + NADPH + H+ (R04688, EC 1.4.1.12). Catalysed by 2,4-diaminopentanoate dehydrogenase: TIIST44_04200.
* L-Serine <=> Dehydroalanine. L-Serine <=> Dehydroalanine + H2O (R00590, EC 4.3.1.17). Catalysed by L-serine dehydratase: TIIST44_06720.
* L-Serine <=> 5,10-Methylenetetrahydromethanopterin. L-Serine + 5,6,7,8-Tetrahydromethanopterin <=> 5,10-Methylenetetrahydromethanopterin + Glycine + H2O (R09099, EC 2.1.2.1). Catalysed by glycine hydroxymethyltransferase: TIIST44_06560.
* Chitobiose <=> N-Acetyl-D-glucosamine. Chitobiose + H2O <=> 2 N-Acetyl-D-glucosamine (R00022, EC 3.2.1.52). Catalysed by beta-N-acetylhexosaminidase: TIIST44_01045, TIIST44_03565; hexosaminidase: TIIST44_01915, TIIST44_04955.
* Uroporphyrinogen I <=> Coproporphyrinogen I. Uroporphyrinogen I <=> Coproporphyrinogen I + 4 CO2 (R04972, EC 4.1.1.37). Catalysed by uroporphyrinogen decarboxylase: TIIST44_06230.
* Protoporphyrin <=> Magnesium protoporphyrin. ATP + Protoporphyrin + Magnesium cation + H2O <=> ADP + Orthophosphate + Magnesium protoporphyrin + 2 H+ (R03877, EC 6.6.1.1). Catalysed by magnesium chelatase subunit D: TIIST44_05145, TIIST44_10495; magnesium chelatase subunit I: TIIST44_05140, TIIST44_10500.
* Heme <=> Heme O. Heme + H2O + trans,trans-Farnesyl diphosphate <=> Heme O + Diphosphate (R07411, EC 2.5.1.141). Catalysed by heme o synthase: TIIST44_00805.
* Heme O <=> Heme A. Heme O + H2O + 2 Acceptor <=> Heme A + 2 Reduced acceptor (R07412, EC 1.17.99.9). Catalysed by heme a synthase: TIIST44_00795, TIIST44_11255.
* Hydroxyproline <=> L-1-Pyrroline-3-hydroxy-5-carboxylate. Hydroxyproline + NAD+ <=> L-1-Pyrroline-3-hydroxy-5-carboxylate + NADH + H+ (R03291, EC 1.5.1.2). Catalysed by pyrroline-5-carboxylate reductase: TIIST44_06295.
* Hydroxyproline <=> L-1-Pyrroline-3-hydroxy-5-carboxylate. Hydroxyproline + NADP+ <=> L-1-Pyrroline-3-hydroxy-5-carboxylate + NADPH + H+ (R03293, EC 1.5.1.2). Catalysed by pyrroline-5-carboxylate reductase: TIIST44_06295.
* alpha-D-Ribose 1-phosphate <=> D-Ribose 5-phosphate (R01057, EC 5.4.2.2). Catalysed by phosphoglucomutase: TIIST44_09115.
* UMP <=> UTP. UTP + H2O <=> UMP + Diphosphate (R00662, EC 3.6.1.-). Catalysed by nucleoside triphosphate pyrophosphatase: TIIST44_01365.
* UMP <=> Uridine. UMP + H2O <=> Uridine + Orthophosphate (R00963, EC 3.1.3.5). Catalysed by 5'-nucleotidase: TIIST44_03175; 5'-nucleotidase: TIIST44_02565.
* UMP <=> Uracil. UMP + Diphosphate <=> Uracil + 5-Phospho-alpha-D-ribose 1-diphosphate (R00966, EC 2.4.2.9). Catalysed by uracil phosphoribosyltransferase: upp (TIIST44_03740); pyrimidine operon attenuation protein / uracil phosphoribosyltransferase: TIIST44_09655.
* UMP <=> Uridine. UTP + Uridine <=> UDP + UMP (R00967). Catalysed by uridine kinase: TIIST44_01445.
* UMP <=> Uridine. GTP + Uridine <=> GDP + UMP (R00968, EC 2.7.1.48). Catalysed by uridine kinase: TIIST44_01445.
* UMP <=> Uridine. ITP + Uridine <=> IDP + UMP (R00970). Catalysed by uridine kinase: TIIST44_01445.
* UMP <=> Uridine. dGTP + Uridine <=> dGDP + UMP (R01880). Catalysed by uridine kinase: TIIST44_01445.
* UMP <=> Uridine. dTTP + Uridine <=> dTDP + UMP (R02097). Catalysed by uridine kinase: TIIST44_01445.
* UMP <=> Uridine. dCTP + Uridine <=> dCDP + UMP (R02327). Catalysed by uridine kinase: TIIST44_01445.
* UMP <=> Uridine. dUTP + Uridine <=> dUDP + UMP (R02332). Catalysed by uridine kinase: TIIST44_01445.
* Riboflavin <=> FMN. FMN + H2O <=> Riboflavin + Orthophosphate (R00548, EC 3.1.3.102). Catalysed by riboflavin kinase / FMN hydrolase: TIIST44_04945.
* Thiamin diphosphate <=> Thiamin monophosphate. Thiamin diphosphate + H2O <=> Thiamin monophosphate + Orthophosphate (R00615, EC 3.6.1.-). Catalysed by ribosome biogenesis GTPase / thiamine phosphate phosphatase: TIIST44_08270.
* Thiamin diphosphate <=> Thiamin triphosphate. Thiamin diphosphate + ADP <=> Thiamin triphosphate + AMP (R11319, EC 2.7.4.3). Catalysed by adenylate kinase: TIIST44_01975.
* myo-Inositol <=> 2,4,6/3,5-Pentahydroxycyclohexanone. myo-Inositol + NAD+ <=> 2,4,6/3,5-Pentahydroxycyclohexanone + NADH + H+ (R01183, EC 1.1.1.18). Catalysed by myo-inositol 2-dehydrogenase / D-chiro-inositol 1-dehydrogenase: TIIST44_07100.
* 2,4,6/3,5-Pentahydroxycyclohexanone <=> 3D-3,5/4-Trihydroxycyclohexane-1,2-dione. 2,4,6/3,5-Pentahydroxycyclohexanone <=> 3D-3,5/4-Trihydroxycyclohexane-1,2-dione + H2O (R02782, EC 4.2.1.44). Catalysed by inosose dehydratase: TIIST44_07095.
* 3D-3,5/4-Trihydroxycyclohexane-1,2-dione <=> 5-Deoxy-D-glucuronate. 3D-3,5/4-Trihydroxycyclohexane-1,2-dione + H2O <=> 5-Deoxy-D-glucuronate (R08603, EC 3.7.1.22). Catalysed by 3D-(3,5/4)-trihydroxycyclohexane-1,2-dione acylhydrolase (decyclizing): TIIST44_07040.
* 5-Deoxy-D-glucuronate <=> 2-Deoxy-5-keto-D-gluconic acid (R08503, EC 5.3.1.30). Catalysed by 5-deoxy-glucuronate isomerase: TIIST44_07035.
* 2-Polyprenyl-6-methoxy-1,4-benzoquinone <=> 2-Polyprenyl-3-methyl-6-methoxy-1,4-benzoquinone. 2-Polyprenyl-6-methoxy-1,4-benzoquinone + S-Adenosyl-L-methionine <=> 2-Polyprenyl-3-methyl-6-methoxy-1,4-benzoquinone + S-Adenosyl-L-homocysteine (R08774). Catalysed by demethylmenaquinone methyltransferase / 2-methoxy-6-polyprenyl-1,4-benzoquinol methylase: ubiE.
* Links Ubiquinol and Ubiquinone. 2 Ubiquinol + Oxygen + 4 H+ <=> 2 Ubiquinone + 2 H2O + 4 H+ (R11325, EC 7.1.1.7). Catalysed by cytochrome bd ubiquinol oxidase subunit I: TIIST44_05530; cytochrome bd ubiquinol oxidase subunit II: TIIST44_05525.
* meso-2,6-Diaminoheptanedioate <=> UDP-N-acetylmuramoyl-L-alanyl-gamma-D-glutamyl-meso-2,6-diaminopimelate. ATP + UDP-N-acetylmuramoyl-L-alanyl-D-glutamate + meso-2,6-Diaminoheptanedioate <=> ADP + Orthophosphate + UDP-N-acetylmuramoyl-L-alanyl-gamma-D-glutamyl-meso-2,6-diaminopimelate (R02788, EC 6.3.2.13). Catalysed by UDP-N-acetylmuramoyl-L-alanyl-D-glutamate--2,6-diaminopimelate ligase: TIIST44_10675.
* UDP-N-acetylmuramoyl-L-alanyl-gamma-D-glutamyl-meso-2,6-diaminopimelate <=> UDP-N-acetylmuramoyl-L-alanyl-D-glutamyl-6-carboxy-L-lysyl-D-alanyl-D-alanine. ATP + UDP-N-acetylmuramoyl-L-alanyl-gamma-D-glutamyl-meso-2,6-diaminopimelate + D-Alanyl-D-alanine <=> ADP + Orthophosphate + UDP-N-acetylmuramoyl-L-alanyl-D-glutamyl-6-carboxy-L-lysyl-D-alanyl-D-alanine (R04617, EC 6.3.2.10). Catalysed by UDP-N-acetylmuramoyl-tripeptide--D-alanyl-D-alanine ligase: TIIST44_10670.
* UDP-N-acetylmuramoyl-L-alanyl-D-glutamyl-6-carboxy-L-lysyl-D-alanyl-D-alanine <=> Undecaprenyl-diphospho-N-acetylmuramoyl-L-alanyl-D-glutamyl-meso-2,6-diaminopimeloyl-D-alanyl-D-alanine. UDP-N-acetylmuramoyl-L-alanyl-D-glutamyl-6-carboxy-L-lysyl-D-alanyl-D-alanine + di-trans,poly-cis-Undecaprenyl phosphate <=> UMP + Undecaprenyl-diphospho-N-acetylmuramoyl-L-alanyl-D-glutamyl-meso-2,6-diaminopimeloyl-D-alanyl-D-alanine (R05630, EC 2.7.8.13). Catalysed by phospho-N-acetylmuramoyl-pentapeptide-transferase: mraY (TIIST44_10665).
* Undecaprenyl-diphospho-N-acetylmuramoyl-L-alanyl-D-glutamyl-meso-2,6-diaminopimeloyl-D-alanyl-D-alanine <=> Undecaprenyl-diphospho-N-acetylmuramoyl-(N-acetylglucosamine)-L-alanyl-D-glutamyl-meso-2,6-diaminopimeloyl-D-alanyl-D-alanine. Undecaprenyl-diphospho-N-acetylmuramoyl-L-alanyl-D-glutamyl-meso-2,6-diaminopimeloyl-D-alanyl-D-alanine + UDP-N-acetyl-alpha-D-glucosamine <=> Undecaprenyl-diphospho-N-acetylmuramoyl-(N-acetylglucosamine)-L-alanyl-D-glutamyl-meso-2,6-diaminopimeloyl-D-alanyl-D-alanine + UDP (R05032, EC 2.4.1.227). Catalysed by UDP-N-acetylglucosamine--N-acetylmuramyl-(pentapeptide) pyrophosphoryl-undecaprenol N-acetylglucosamine transferase: TIIST44_10650.
* Sucrose <=> D-Glucose + D-Fructose. Sucrose + H2O <=> D-Fructose + D-Glucose (R00801, EC 3.2.1.20). Catalysed by alpha-glucosidase: TIIST44_00960, TIIST44_04505.
* Sucrose <=> D-Fructose. Sucrose + Amylose <=> D-Fructose + Amylose (R01823, EC 2.4.1.4). Catalysed by amylosucrase: TIIST44_10160.
* alpha,alpha-Trehalose <=> D-Glucose. alpha,alpha-Trehalose + Orthophosphate <=> D-Glucose + beta-D-Glucose 1-phosphate (R02727, EC 2.4.1.64). Catalysed by alpha,alpha-trehalose phosphorylase: TIIST44_09100.
* UDP-glucose <=> alpha,alpha'-Trehalose 6-phosphate. UDP-glucose + alpha-D-Glucose 6-phosphate <=> UDP + alpha,alpha'-Trehalose 6-phosphate (R02737, EC 2.4.1.15). Catalysed by trehalose 6-phosphate synthase: TIIST44_09835.
* alpha,alpha'-Trehalose 6-phosphate <=> alpha,alpha-Trehalose. alpha,alpha'-Trehalose 6-phosphate + H2O <=> alpha,alpha-Trehalose + Orthophosphate (R02778, EC 3.1.3.12). Catalysed by trehalose 6-phosphate phosphatase: TIIST44_09830.
* Cellobiose <=> D-Glucose. Cellobiose + H2O <=> 2 D-Glucose (R00306, EC 3.2.1.21). Catalysed by beta-glucosidase: TIIST44_09675.
* Cellodextrin <=> Cellobiose. Cellodextrin + (n-2) H2O <=> (n-2) D-Glucose + Cellobiose (R02887, EC 3.2.1.21). Catalysed by beta-glucosidase: TIIST44_09675.
* beta-D-Glucoside <=> D-Glucose. beta-D-Glucoside + H2O <=> D-Glucose + ROH (R03527, EC 3.2.1.21). Catalysed by beta-glucosidase: TIIST44_09675.
* O-Succinyl-L-homoserine <=> 2-Oxobutanoate. O-Succinyl-L-homoserine + H2O <=> 2-Oxobutanoate + Succinate + Ammonia (R00999, EC 2.5.1.48). Catalysed by cystathionine gamma-synthase: TIIST44_06660.
* O-Succinyl-L-homoserine <=> L-Homocysteine. O-Succinyl-L-homoserine + Hydrogen sulfide <=> L-Homocysteine + Succinate (R01288, EC 2.5.1.48). Catalysed by cystathionine gamma-synthase: TIIST44_06660.
* (Indol-3-yl)acetamide <=> Indole-3-acetate. (Indol-3-yl)acetamide + H2O <=> Indole-3-acetate + Ammonia (R03096, EC 3.5.1.4). Catalysed by amidase: TIIST44_03045.
* 3-Hydroxyanthranilate <=> Cinnavalininate. 2 3-Hydroxyanthranilate + 4 Oxygen <=> Cinnavalininate + 2 Superoxide + 2 Hydrogen peroxide + 2 H+ (R02670, EC 1.11.1.6). Catalysed by catalase: TIIST44_05125.
* Nicotinate D-ribonucleotide <=> Nicotinate. Nicotinate D-ribonucleotide + Diphosphate + ADP + Orthophosphate <=> Nicotinate + 5-Phospho-alpha-D-ribose 1-diphosphate + ATP + H2O + H+ (R01724, EC 6.3.4.21). Catalysed by nicotinate phosphoribosyltransferase: TIIST44_01215.
* Nicotinate <=> Nicotinamide. Nicotinamide + H2O <=> Nicotinate + Ammonia (R01268, EC 3.5.1.19). Catalysed by nicotinamidase/pyrazinamidase: TIIST44_09665.
* Nicotinate D-ribonucleotide <=> Deamino-NAD+. Deamino-NAD+ + H2O <=> AMP + Nicotinate D-ribonucleotide (R03004, EC 3.6.1.22). Catalysed by NAD+ diphosphatase: TIIST44_08005.
* Nicotinate D-ribonucleotide <=> Nicotinate D-ribonucleoside. Nicotinate D-ribonucleotide + H2O <=> Nicotinate D-ribonucleoside + Orthophosphate (R03346, EC 3.1.3.5). Catalysed by 5'-nucleotidase: TIIST44_03175; 5'-nucleotidase: TIIST44_02565.
* Nicotinate D-ribonucleoside <=> Nicotinate. Nicotinate D-ribonucleoside + Orthophosphate <=> Nicotinate + alpha-D-Ribose 1-phosphate + H+ (R02295, EC 2.4.2.1). Catalysed by purine-nucleoside phosphorylase: TIIST44_01430.
* NAD+ <=> NADP+. ATP + NAD+ <=> ADP + NADP+ (R00104, EC 2.7.1.23). Catalysed by NAD+ kinase: ppnK (TIIST44_07565).
* NAD+ <=> Nicotinamide. NAD+ + Histone N6-acetyl-L-lysine + H2O <=> Nicotinamide + Histone-L-lysine + O-Acetyl-ADP-ribose + H+ (R10633, EC 2.3.1.286). Catalysed by NAD-dependent protein deacetylase/lipoamidase: TIIST44_03680.
* NAD+ <=> Nicotinamide. NAD+ + Protein N6-acetyl-L-lysine + H2O <=> Nicotinamide + Protein lysine + O-Acetyl-ADP-ribose + H+ (R10634, EC 2.3.1.286). Catalysed by NAD-dependent protein deacetylase/lipoamidase: TIIST44_03680.
* NAD+ <=> NADP+. NADPH + NAD+ + H+ <=> NADP+ + NADH + H+ (R13176, EC 7.1.1.1). Catalysed by proton-translocating NAD(P)+ transhydrogenase subunit alpha: pntA (TIIST44_11370); proton-translocating NAD(P)+ transhydrogenase subunit beta: TIIST44_11365.
* dGDP <=> dGTP. dGTP + Pyruvate <=> dGDP + Phosphoenolpyruvate (R01858, EC 2.7.1.40). Catalysed by pyruvate kinase: TIIST44_10595.
* dGDP <=> dGMP. ATP + dGMP <=> ADP + dGDP (R02090, EC 2.7.4.8). Catalysed by guanylate kinase: TIIST44_08680.
* dCDP <=> dCMP. ATP + dCMP <=> ADP + dCDP (R01665, EC 2.7.4.25). Catalysed by CMP/dCMP kinase: TIIST44_08580.
* Links Enzyme N6-(lipoyl)lysine + 4-Methyl-2-oxopentanoate and [Dihydrolipoyllysine-residue (2-methylpropanoyl)transferase] S-(3-methylbutanoyl)dihydrolipoyllysine. 4-Methyl-2-oxopentanoate + Enzyme N6-(lipoyl)lysine <=> [Dihydrolipoyllysine-residue (2-methylpropanoyl)transferase] S-(3-methylbutanoyl)dihydrolipoyllysine + CO2 (R01702, EC 1.2.4.4). Catalysed by 2-oxoisovalerate dehydrogenase E1 component subunit alpha: TIIST44_03160; 2-oxoisovalerate dehydrogenase E1 component subunit beta: TIIST44_03155.
* L-Alanine <=> Pyruvate. L-Alanine + NAD+ + H2O <=> Pyruvate + Ammonia + NADH + H+ (R00396, EC 1.4.1.1). Catalysed by alanine dehydrogenase: TIIST44_04145, TIIST44_04185.
* L-Alanine <=> D-Alanine (R00401, EC 5.1.1.1). Catalysed by alanine racemase: TIIST44_04245.
* L-Citrulline <=> L-Arginine. L-Arginine + H2O <=> L-Citrulline + Ammonia (R00552, EC 3.5.3.6). Catalysed by arginine deiminase: TIIST44_11550.
* 4-Guanidinobutanamide <=> 4-Guanidinobutanoate. 4-Guanidinobutanamide + H2O <=> 4-Guanidinobutanoate + Ammonia (R03180, EC 3.5.1.4). Catalysed by amidase: TIIST44_03045.
* 4-Guanidinobutanoate <=> 4-Aminobutanoate. L-Arginine + 4-Aminobutanoate <=> L-Ornithine + 4-Guanidinobutanoate (R01989, EC 2.1.4.1). Catalysed by glycine amidinotransferase: TIIST44_11340.
* Indole <=> L-Tryptophan. L-Tryptophan + H2O <=> Indole + Pyruvate + Ammonia (R00673, EC 4.1.99.1). Catalysed by tryptophanase: tnaA (TIIST44_09280).
* Indole <=> L-Tryptophan. L-Serine + Indole <=> L-Tryptophan + H2O (R00674, EC 4.2.1.20). Catalysed by tryptophan synthase alpha chain: trpA; tryptophan synthase beta chain: TIIST44_08985.
* Pyridoxamine phosphate <=> Pyridoxamine. ATP + Pyridoxamine <=> ADP + Pyridoxamine phosphate (R02493, EC 2.7.1.35). Catalysed by pyridoxine kinase: TIIST44_01385, TIIST44_08490.
* D-Gluconic acid <=> 6-Phospho-D-gluconate. ATP + D-Gluconic acid <=> ADP + 6-Phospho-D-gluconate (R01737, EC 2.7.1.12). Catalysed by gluconokinase: TIIST44_10745.
* O-Phospho-L-serine <=> L-Cysteine. O-Phospho-L-serine + Hydrogen sulfide <=> L-Cysteine + Orthophosphate (R07274, EC 2.5.1.47). Catalysed by cysteine synthase: TIIST44_09825.
* Thiamine <=> 5-(2-Hydroxyethyl)-4-methylthiazole + 4-Amino-5-hydroxymethyl-2-methylpyrimidine. Thiamine + H2O <=> 4-Amino-5-hydroxymethyl-2-methylpyrimidine + 5-(2-Hydroxyethyl)-4-methylthiazole + H+ (R02133, EC 3.5.99.2). Catalysed by thiaminase (transcriptional activator TenA): TIIST44_00530.
* 4-Amino-5-aminomethyl-2-methylpyrimidine <=> 4-Amino-5-hydroxymethyl-2-methylpyrimidine. 4-Amino-5-aminomethyl-2-methylpyrimidine + H2O <=> 4-Amino-5-hydroxymethyl-2-methylpyrimidine + Ammonia (R09993, EC 3.5.99.2). Catalysed by thiaminase (transcriptional activator TenA): TIIST44_00530.
* Tryptamine <=> Indole-3-acetaldehyde. Tryptamine + H2O + Oxygen <=> Indole-3-acetaldehyde + Ammonia + Hydrogen peroxide (R02173, EC 1.4.3.4). Catalysed by monoamine oxidase: TIIST44_05945.
* Thymine <=> Thymidine. Thymidine + Orthophosphate <=> Thymine + 2-Deoxy-D-ribose 1-phosphate (R01570, EC 2.4.2.4). Catalysed by thymidine phosphorylase: deoA (TIIST44_07695).
* Thymidine <=> dTMP. ATP + Thymidine <=> ADP + dTMP (R01567, EC 2.7.1.21). Catalysed by thymidine kinase: TIIST44_09375.
* dTTP <=> dTMP. dTTP + H2O <=> dTMP + Diphosphate (R11323, EC 3.6.1.-). Catalysed by nucleoside triphosphate pyrophosphatase: TIIST44_01365.
* Thymidine <=> dTMP. dTMP + H2O <=> Thymidine + Orthophosphate (R01569, EC 3.1.3.5). Catalysed by 5'-nucleotidase: TIIST44_03175; 5'-nucleotidase: TIIST44_02565.
* 7,8-Diaminononanoate <=> 8-Amino-7-(carboxyamino)nonanoate. 7,8-Diaminononanoate + CO2 <=> 8-Amino-7-(carboxyamino)nonanoate (R12933, EC 6.3.3.3). Catalysed by dethiobiotin synthetase: TIIST44_09800.
* Biotin <=> Biotinyl-5'-AMP. ATP + Biotin <=> Diphosphate + Biotinyl-5'-AMP (R01074, EC 6.3.4.15). Catalysed by BirA family transcriptional regulator, biotin operon repressor / biotin---[acetyl-CoA-carboxylase] ligase: TIIST44_01345.
* Biotinyl-5'-AMP <=> Holo-[carboxylase]. Biotinyl-5'-AMP + Apo-[carboxylase] <=> AMP + Holo-[carboxylase] (R05145, EC 6.3.4.15). Catalysed by BirA family transcriptional regulator, biotin operon repressor / biotin---[acetyl-CoA-carboxylase] ligase: TIIST44_01345.
* ADP-glucose <=> alpha-Maltose 1-phosphate. ADP-glucose + D-Glucose 1-phosphate <=> ADP + alpha-Maltose 1-phosphate (R11530, EC 2.4.1.342). Catalysed by alpha-maltose-1-phosphate synthase: TIIST44_11305.
* alpha-Maltose 1-phosphate <=> Amylose. alpha-Maltose 1-phosphate + Amylose(n) <=> Orthophosphate + Amylose(n+2) (R09994, EC 2.4.99.16). Catalysed by starch synthase (maltosyl-transferring): TIIST44_09070.
* Starch <=> Dextrin. Starch <=> Dextrin + Maltose (R02112, EC 3.2.1.1, 3.2.1.133). Catalysed by cyclomaltodextrinase / maltogenic alpha-amylase / neopullulanase: TIIST44_11505; maltose alpha-D-glucosyltransferase / alpha-amylase: TIIST44_09075.
* Cyclomaltodextrin <=> Maltodextrin. Cyclomaltodextrin + H2O <=> Maltodextrin (R03122, EC 3.2.1.54). Catalysed by cyclomaltodextrinase / maltogenic alpha-amylase / neopullulanase: TIIST44_11505.
* Maltodextrin <=> Maltose. Maltodextrin + H2O <=> Maltose (R11262, EC 3.2.1.1, 3.2.1.133). Catalysed by cyclomaltodextrinase / maltogenic alpha-amylase / neopullulanase: TIIST44_11505; maltose alpha-D-glucosyltransferase / alpha-amylase: TIIST44_09075.
* Maltose <=> D-Glucose. Maltose + H2O <=> 2 D-Glucose (R00028, EC 3.2.1.20). Catalysed by alpha-glucosidase: TIIST44_00960, TIIST44_04505.
* Maltose <=> alpha,alpha-Trehalose (R01557, EC 5.4.99.16). Catalysed by maltose alpha-D-glucosyltransferase / alpha-amylase: TIIST44_09075.
* Maltose <=> D-Glucose. Amylose + n D-Glucose <=> n Maltose (R05196, EC 2.4.1.25). Catalysed by 4-alpha-glucanotransferase: TIIST44_01225.
* Maltose <=> alpha-Maltose 1-phosphate. ATP + Maltose <=> ADP + alpha-Maltose 1-phosphate (R09945, EC 2.7.1.175). Catalysed by maltokinase: TIIST44_09080.
* Tetrahydrobiopterin <=> 7,8-Dihydrobiopterin. Tetrahydrobiopterin + NADP+ <=> 7,8-Dihydrobiopterin + NADPH + H+ (R11765, EC 1.5.1.3). Catalysed by dihydrofolate reductase: TIIST44_01165.
* Naringenin <=> Naringenin 7-O-beta-D-glucoside. Naringenin 7-O-beta-D-glucoside + H2O <=> Naringenin + beta-D-Glucose (R13081, EC 3.2.1.21). Catalysed by beta-glucosidase: TIIST44_09675.
* Tyramine <=> 4-Hydroxyphenylacetaldehyde. Tyramine + H2O + Oxygen <=> 4-Hydroxyphenylacetaldehyde + Ammonia + Hydrogen peroxide (R02382, EC 1.4.3.4). Catalysed by monoamine oxidase: TIIST44_05945.
* (S)-4-Hydroxymandelonitrile <=> Dhurrin. Dhurrin + H2O <=> (S)-4-Hydroxymandelonitrile + beta-D-Glucose (R10035, EC 3.2.1.21). Catalysed by beta-glucosidase: TIIST44_09675.
* Galactosylceramide <=> GM4. Galactosylceramide + N-Acetylneuraminate <=> GM4 + H2O (R04018, EC 3.2.1.18). Catalysed by sialidase-1: TIIST44_00800, TIIST44_11035, TIIST44_11040.
* L-Ribulose 5-phosphate <=> L-Ribulose. ATP + L-Ribulose <=> ADP + L-Ribulose 5-phosphate (R02439, EC 2.7.1.16). Catalysed by L-ribulokinase: TIIST44_04410.
* (GalNAc)2 (GlcA)1 (S)2 <=> DWA-2. G12336 + H2O <=> DWA-2 + N-Acetylgalactosamine 4-sulfate (R07825, EC 3.2.1.35). Catalysed by hyaluronoglucosaminidase: TIIST44_11080.

This pathway is Metabolic pathways - Cutibacterium acnes subsp. defendens ATCC 11828.
KEGG pathway pad01100
